PEP-dependent transporter in an organism or community that the file does not name
Subsystem of SRR9219823.asm1 (Gibbons-Lab/2021_microbiome_course_data), a genome-scale metabolic model of an organism or community that the file does not name. It holds 5 reactions and 15 genes.
The model file names no subsystems; reactions are grouped by the subsystem or pathway that their identifiers have in BiGG, VMH, KEGG or MetaCyc, so a group may be only a fragment of its pathway.

1. CELLBpts_2
   Cellobiose [extracellular space] + 2 H+ [cytosol] + Phosphoenolpyruvate [cytosol] -> Cellobiose 6 phosphate C12H21O14P [cytosol] + Pyruvate [cytosol]
   Genes: k141_94_53 or (k141_94_53 and k141_94_54) or (k141_158_161 and k141_158_162 and k141_94_52) or (k141_158_161 and k141_158_163 and k141_94_53)

2. DACHpts
   Diacetylchitobiose [extracellular space] + Phosphoenolpyruvate [cytosol] -> Diacetylchitobiose-6-phosphate [cytosol] + Pyruvate [cytosol]
   Genes: k141_158_162 and k141_158_163 and k141_94_54

3. GLCADpts
   Alpha D-glucose [extracellular space] + Phosphoenolpyruvate [cytosol] -> Alpha-D-glucose 6 phosphate [cytosol] + Pyruvate [cytosol]
   Genes: k141_135_51 or k141_85_21 or (k141_104_62 and k141_85_21) or (k141_104_62 and k141_94_108)

4. D-sorbitol transport via PEP:Pyr PTS (SBTpts)
   Phosphoenolpyruvate [cytosol] + D-Sorbitol [extracellular space] -> Pyruvate [cytosol] + D-Sorbitol 6-phosphate [cytosol]
   Genes: k141_104_61 or (k141_41_151 and k141_41_152) or (k141_41_151 and k141_41_152 and k141_41_153)

5. TGTpts
   Phosphoenolpyruvate [cytosol] + Tagatose [extracellular space] -> Pyruvate [cytosol] + D-Tagatose 6-phosphate [cytosol]
   Genes: k141_102_118